# Degradation of aromatic compounds - Bacteroides eggerthii
KEGG pathway beg01220
Organism: Bacteroides eggerthii (Prokaryotes > Bacteria > Bacteroidota > Bacteroides)
Genes are placed on KEGG's reference pathway by orthology. The organism may not use every step.
Class: Pathway map

[Reactions]
* 2-Carboxy-2,5-dihydro-5-oxofuran-2-acetate => 2-Oxo-2,3-dihydrofuran-5-acetate. 2-Carboxy-2,5-dihydro-5-oxofuran-2-acetate <=> 2-Oxo-2,3-dihydrofuran-5-acetate + CO2 (R03470, EC 4.1.1.44). Catalysed by 4-carboxymuconolactone decarboxylase: INE88_00226.
